One subsystem of Path2Models BMID000000140578, a genome-scale metabolic model of Mycobacterium sp. (strain Spyr1): 11 reactions and 41 genes.
The model assigns no subsystems; reactions are grouped by the KEGG pathway of their KEGG reaction, so a group may be only a fragment of its pathway. Arrows are two-way because the pipeline did not curate directions.

1. 4-aminobutanal:NAD+ 1-oxidoreductase, EC 1.2.1.-, 1.2.1.19, 1.2.1.3
   H2O + 4-ammoniobutanal + NAD(+) <=> 2 H(+) + NADH(2-) + 4-aminobutanoate  (intracellular)
   Genes: Mspyr1_00900 or Mspyr1_09860 or Mspyr1_11810 or Mspyr1_39130 or Mspyr1_42090 or Mspyr1_43690

2. 3-Oxopropanoate:NAD+ oxidoreductase (decarboxylating, CoA-acetylating), EC 1.2.1.-, 1.2.1.18, 1.2.1.27
   CoA + 3-oxopropanoate + NAD(+) <=> NADH(2-) + CO(2) + acetyl-CoA(4-)  (intracellular)
   Genes: Mspyr1_03990 or Mspyr1_44280

3. 3-Oxopropanoate:NADP+ oxidoreductase (decarboxylating, CoA-acetylating), EC 1.2.1.-, 1.2.1.18
   CO(2) + acetyl-CoA(4-) + NADPH <=> CoA + 3-oxopropanoate + NADP(+)  (intracellular)
   Genes: Mspyr1_03990 or Mspyr1_44280

4. beta-alanine:2-oxoglutarate aminotransferase, EC 2.6.1.19, 2.6.1.55
   3-oxopropanoate + L-glutamate <=> beta-alanine zwitterion + 2-oxoglutarate  (intracellular)
   Genes: Mspyr1_03980 or Mspyr1_51330 or Mspyr1_31600

5. (R)-Pantoate:beta-alanine ligase (AMP-forming), EC 6.3.2.1
   H(+) + diphosphate(3-) + AMP + (R)-pantothenate <=> beta-alanine zwitterion + ATP + (R)-pantoate  (intracellular)
   Genes: Mspyr1_47470

6. L-aspartate 1-carboxy-lyase (beta-alanine-forming), EC 4.1.1.11, 4.1.1.15
   H(+) + L-aspartate(1-) <=> CO(2) + beta-alanine zwitterion  (intracellular)
   Genes: Mspyr1_43520 or Mspyr1_47460

7. 3-aminopropanal:NAD+ oxidoreductase, EC 1.2.1.-, 1.2.1.19, 1.2.1.3, 1.2.1.5, 1.2.1.8
   H2O + 3-ammoniopropanal + NAD(+) <=> 2 H(+) + NADH(2-) + beta-alanine zwitterion  (intracellular)
   Genes: Mspyr1_00900 or Mspyr1_09860 or Mspyr1_11810 or Mspyr1_39130 or Mspyr1_42090 or Mspyr1_43690

8. L-Alanine:3-oxopropanoate aminotransferase, EC 2.6.1.18
   3-oxopropanoate + L-alanine zwitterion <=> beta-alanine zwitterion + pyruvate  (intracellular)
   Genes: Mspyr1_03980 or Mspyr1_31600 or Mspyr1_51330

9. Propanoyl-CoA:(acceptor) 2,3-oxidoreductase, EC 1.3.8.7, 1.3.99.3
   H(+) + propionyl-CoA(4-) + FAD <=> H(+) + FADH2 + acryloyl-CoA(4-)  (intracellular)
   Genes: Mspyr1_00980 or Mspyr1_03580 or Mspyr1_12830 or Mspyr1_18680 or Mspyr1_18720 or Mspyr1_18770 or Mspyr1_38550 or Mspyr1_45880

10. 3-Hydroxypropionyl-CoA hydro-lyase, EC 4.2.1.116, 4.2.1.17
   H2O + acryloyl-CoA(4-) <=> 3-hydroxypropanoyl-CoA(4-)  (intracellular)
   Genes: Mspyr1_09260 or Mspyr1_09520 or Mspyr1_10740 or Mspyr1_11390 or Mspyr1_12790 or Mspyr1_14600 or Mspyr1_14610 or Mspyr1_15520 or Mspyr1_19860 or Mspyr1_33790 or Mspyr1_36160 or Mspyr1_37030 or Mspyr1_42270 or Mspyr1_45030 or Mspyr1_45450 or Mspyr1_46770 or Mspyr1_49910

11. primary-amine oxidase, EC 1.4.3.21, 1.4.3.22, 1.4.3.6
   H2O + propane-1,3-diamine + dioxygen <=> NH4(+) + hydrogen peroxide + 3-ammoniopropanal  (intracellular)
   Genes: Mspyr1_24430 or Mspyr1_34680

Genes: Mspyr1_00900, Mspyr1_09860, Mspyr1_11810, Mspyr1_39130, Mspyr1_42090, Mspyr1_43690, Mspyr1_00980, Mspyr1_03580, Mspyr1_12830, Mspyr1_18680, Mspyr1_18720, Mspyr1_18770, Mspyr1_38550, Mspyr1_45880, Mspyr1_09260, Mspyr1_09520, Mspyr1_10740, Mspyr1_11390, Mspyr1_12790, Mspyr1_14600, Mspyr1_14610, Mspyr1_15520, Mspyr1_19860, Mspyr1_33790, Mspyr1_36160, Mspyr1_37030, Mspyr1_42270, Mspyr1_45030, Mspyr1_45450, Mspyr1_46770, Mspyr1_49910, Mspyr1_03990, Mspyr1_44280, Mspyr1_03980, Mspyr1_51330, Mspyr1_31600, Mspyr1_47470, Mspyr1_43520, Mspyr1_47460, Mspyr1_24430, Mspyr1_34680

Subsystem: beta-Alanine metabolism